Other Amino Acid Metabolism in an organism or community that the file does not name
Subsystem of SRR9220076.asm1 (Gibbons-Lab/2021_microbiome_course_data), a genome-scale metabolic model of an organism or community that the file does not name. It holds 4 reactions and 4 genes.
The model file names no subsystems; reactions are grouped by the subsystem or pathway that their identifiers have in BiGG, VMH, KEGG or MetaCyc, so a group may be only a fragment of its pathway.

reaction | equation | compartment | EC | gene rule | PMID
AMID4: Amidase | Acetamide + H2O -> Acetate + Ammonium | cytosol | 3.5.1.4 | k141_151_46 | -
CHOLD: Choline dehydrogenase | Choline + NAD+ -> Betaine aldehyde + H+ + NADH | cytosol | 1.1.1.1 | k141_182_5 or k141_253_25 | -
GTMLT: G glutamyltransferase | L-Alanine + Reduced glutathione -> Cys Gly + 5 L Glutamyl L alanine | cytosol | 2.3.2.2 | k141_21_18 | -
NH4OHDs: NH4OH dissociation | H+ + Ammonium hydroxide <-> H2O + Ammonium | cytosol | - | - | -